L-homoserine biosynthesis in an organism or community that the file does not name
Subsystem of BL7 (wtscott31/megasphaera-mjr8396c-gem), a genome-scale metabolic model of an organism or community that the file does not name. It holds 4 reactions and 3 genes.

1. ATP:L-aspartate 4-phosphotransferase, EC 2.7.2.4
   ATP + L-Aspartate ⇌ ADP + 4-Phospho-L-aspartate  (cytosol)
   Genes: APHX01000008_1_30

2. L-Aspartate-4-semialdehyde:NADP+ oxidoreductase (phosphorylating), EC 1.2.1.11
   Phosphate + NADP + L-Aspartate4-semialdehyde ⇌ H+ + NADPH + 4-Phospho-L-aspartate  (cytosol)
   Genes: APHX01000022_1_37

3. L-Homoserine:NAD+ oxidoreductase, EC 1.1.1.3
   H+ + NADH + L-Aspartate4-semialdehyde → NAD + L-Homoserine  (cytosol)
   Genes: APHX01000009_1_24

4. L-Homoserine:NADP+ oxidoreductase, EC 1.1.1.3
   H+ + NADPH + L-Aspartate4-semialdehyde → NADP + L-Homoserine  (cytosol)
   Genes: APHX01000009_1_24